filtered-Reactions.tbl (DriesClose/Validation-PaRMMoSaHN): acetylene degradation
Organism: an organism or community that the file does not name
21 reactions and 9 genes.

- ATP + Acetate ⇌ ADP + Acetylphosphate in the cytosol. ATP:acetate phosphotransferase (EC 2.7.2.1), encoded by BPNJPA_08635. KEGG R00315; MetaNetX MNXR95269.
- Phosphate + Acetyl-CoA ⇌ CoA + Acetylphosphate in the cytosol. acetyl-CoA:phosphate acetyltransferase (EC 2.3.1.8), encoded by BPNJPA_08640. KEGG R00230; MetaNetX MNXR103319.
- NAD + Ethanol ⇌ H+ + NADH + Acetaldehyde in the cytosol. Ethanol:NAD+ oxidoreductase (EC 1.1.1.1), encoded by BPNJPA_00800 or BPNJPA_09015. KEGG R00754; MetaNetX MNXR95725.
- NAD + CoA + Acetaldehyde ⇌ H+ + NADH + Acetyl-CoA in the cytosol. acetaldehyde:NAD+ oxidoreductase (CoA-acetylating) (EC 1.2.1.10), encoded by BPNJPA_00800 or BPNJPA_09015. KEGG R00228; MetaNetX MNXR95210.
- NAD + Glycerol ⇌ H+ + NADH + D-Glyceraldehyde in the cytosol. Glycerol:NAD+ oxidoreductase (EC 1.1.1.1), encoded by BPNJPA_00800 or BPNJPA_09015 or BPNJPA_10250. KEGG R01036; MetaNetX MNXR95709.
- NAD + CoA + Butanal ⇌ H+ + NADH + Butyryl-CoA in the cytosol. butanal:NAD+ oxidoreductase (CoA-acylating) (EC 1.2.1.57), encoded by BPNJPA_00800 or BPNJPA_09015. KEGG R01172; MetaNetX MNXR96320.
- NAD + Retinol ⇌ H+ + NADH + Retinal in the cytosol. Retinol:NAD+ oxidoreductase (EC 1.1.1.1), encoded by BPNJPA_00800 or BPNJPA_09015. KEGG R02124; MetaNetX MNXR103439.
- H+ + NADH + Propanal ⇌ NAD + Optal in the cytosol. Propane-1,3-diol:NAD+ 1-oxidoreductase (EC 1.1.1.1), encoded by BPNJPA_00800 or BPNJPA_01710 or BPNJPA_01715 or BPNJPA_07535 or BPNJPA_09015 or BPNJPA_14555. KEGG R02377; MetaNetX MNXR95727.
- NAD + 2-phenylethanol ⇌ H+ + NADH + alpha-Tolualdehyde in the cytosol. Phenylethylalcohol:NAD+ oxidoreductase (EC 1.1.1.1), encoded by BPNJPA_00800 or BPNJPA_09015. KEGG R02611; MetaNetX MNXR95722.
- NAD + Tyrosol ⇌ H+ + NADH + 4-Hydroxyphenylacetaldehyde in the cytosol. 4-Hydroxyphenylethanol:NAD+ oxidoreductase (EC 1.1.1.1), encoded by BPNJPA_00800 or BPNJPA_09015. KEGG R04304; MetaNetX MNXR108795.
- NAD + 5beta-Cholestane-3alpha,7alpha,26-triol ⇌ H+ + NADH + 3alpha,7alpha-Dihydroxy-5beta-cholestan-26-al in the cytosol. rxn03282 (EC 1.1.1.1), encoded by BPNJPA_00800 or BPNJPA_09015. KEGG R04805; MetaNetX MNXR109129.
- NAD + 3,4-Dihydroxyphenylethyleneglycol ⇌ H+ + NADH + 3,4-Dihydroxymandelaldehyde in the cytosol. 3,4-Dihydroxyphenylethyleneglycol:NAD+ oxidoreductase (EC 1.1.1.1), encoded by BPNJPA_00800 or BPNJPA_09015. KEGG R04880; MetaNetX MNXR94833.
- NAD + Isoamyl alcohol ⇌ H+ + NADH + 3-Methylbutanal in the cytosol. 3-Methylbutanol:NAD(P) oxidoreductase (EC 1.1.1.1), encoded by BPNJPA_00800 or BPNJPA_09015. MetaNetX MNXR95720.
- NAD + 1-Naphthalenemethanol ⇌ H+ + NADH + 1-Naphthaldehyde in the cytosol. 1-hydroxymethylnaphthalene:NAD+ oxidoreductase (EC 1.1.1.1), encoded by BPNJPA_00800 or BPNJPA_09015. KEGG R06917; MetaNetX MNXR110642.
- NAD + (2-Naphthyl)methanol ⇌ H+ + NADH + 2-Naphthaldehyde in the cytosol. (2-naphthyl)methanol:NAD+ oxidoreductase (EC 1.1.1.1), encoded by BPNJPA_00800 or BPNJPA_09015. KEGG R06927; MetaNetX MNXR110652.
- H+ + NADH + Chloral hydrate → H2O + NAD + Trichloroethanol in the cytosol. Trichloroethanol:NAD+ oxidoreductase (EC 1.1.1.1), encoded by BPNJPA_00800 or BPNJPA_09015. KEGG R07105; MetaNetX MNXR110813.
- H+ + NADH + Aldophosphamide ⇌ NAD + Alcophosphamide in the cytosol. alcophosphamide:NAD+ oxidoreductase (EC 1.1.1.1), encoded by BPNJPA_00800 or BPNJPA_09015. KEGG R08281; MetaNetX MNXR111836.
- NAD + 2-Phenyl-1,3-propanediol monocarbamate ⇌ H+ + NADH + 3-Carbamoyl-2-phenylpropionaldehyde in the cytosol. 2-phenyl-1,3-propanediol monocarbamate:NAD+ oxidoreductase (EC 1.1.1.1), encoded by BPNJPA_00800 or BPNJPA_09015. KEGG R08306; MetaNetX MNXR111858.
- NAD + 4-Hydroxy-5-phenyltetrahydro-1,3-oxazin-2-one ⇌ H+ + NADH + 5-Phenyl-1,3-oxazinane-2,4-dione in the cytosol. 4-hydroxy-5-phenyltetrahydro-1,3-oxazin-2-one:NAD+ oxidoreductase (EC 1.1.1.1), encoded by BPNJPA_00800 or BPNJPA_09015. KEGG R08310; MetaNetX MNXR111862.
- NAD + trans-3-Chloro-2-propene-1-ol ⇌ H+ + NADH + 3-Chloroallyl aldehyde in the cytosol. trans-3-Chloro-2-propene-1-ol:NAD+ oxidoreductase (EC 1.1.1.1), encoded by BPNJPA_00800 or BPNJPA_09015. KEGG R05233; MetaNetX MNXR109409.
- NAD + cis-3-Chloro-2-propene-1-ol ⇌ H+ + NADH + cis-3-Chloroallyl aldehyde in the cytosol. cis-3-Chloro-2-propene-1-ol:NAD+ oxidoreductase (EC 1.1.1.1), encoded by BPNJPA_00800 or BPNJPA_09015. KEGG R05234; MetaNetX MNXR109410.

Genes: BPNJPA_00800, BPNJPA_09015, BPNJPA_08640, BPNJPA_08635, BPNJPA_10250, BPNJPA_01710, BPNJPA_01715, BPNJPA_07535, BPNJPA_14555